bsubtilis (hollowjellyfish0405/GEM-Analysis-gapseq-AlphaGEM-Zebrafish): ethylene biosynthesis III (microbes)
Organism: an organism or community that the file does not name
3 reactions and 3 genes.

1. Fe2+:NAD+ oxidoreductase (rxn00068_c0), EC 1.16.1.7
   NADH + 2 fe3 → H+ + NAD + 2 Fe2+  (cytosol)

2. Superoxide:superoxide oxidoreductase (rxn00206_c0), EC 1.15.1.1
   2 H+ + 2 O2- → H2O2 + O2  (cytosol)
   Genes: sp_P54375_P54375

3. L-methionine:2-oxo-acid aminotransferase (rxn14382_c0), EC 2.6.1.88
   L-Methionine + 2-Oxo acid ⇌ H+ + 4-methylthio 2-oxobutyrate + L-Amino acid  (cytosol)
   Genes: sp_O31665_O31665 or sp_P39643_P39643

Genes: sp_P54375_P54375, sp_O31665_O31665, sp_P39643_P39643